A KEGG organism pathway
Organism: Tamlana sp. s12 (Prokaryotes > Bacteria > Bacteroidota > Tamlana)
Derived from the reference map by orthology, which does not show that the pathway is active here.

## Reaction sequence 1
1. Pyruvate => (S)-2-Acetolactate. (S)-2-Acetolactate + CO2 <=> 2 Pyruvate (R00226, EC 2.2.1.6). Catalysed by acetolactate synthase I/II/III large subunit: ilvB (JJL45_00320); acetolactate synthase I/III small subunit: ilvN (JJL45_00315).
2. (S)-2-Acetolactate <=> 3-Hydroxy-3-methyl-2-oxobutanoic acid (R05071, EC 1.1.1.86). Catalysed by ketol-acid reductoisomerase: ilvC (JJL45_00310).
3. 3-Hydroxy-3-methyl-2-oxobutanoic acid => (R)-2,3-Dihydroxy-3-methylbutanoate. (R)-2,3-Dihydroxy-3-methylbutanoate + NADP+ <=> 3-Hydroxy-3-methyl-2-oxobutanoic acid + NADPH + H+ (R04440, EC 1.1.1.86). Catalysed by ketol-acid reductoisomerase: ilvC.
- Alternative to steps 2-3: (S)-2-Acetolactate => (R)-2,3-Dihydroxy-3-methylbutanoate. (R)-2,3-Dihydroxy-3-methylbutanoate + NADP+ <=> (S)-2-Acetolactate + NADPH + H+ (R04439, EC 1.1.1.86). Catalysed by ketol-acid reductoisomerase: ilvC.
4. (R)-2,3-Dihydroxy-3-methylbutanoate => 3-Methyl-2-oxobutanoic acid. (R)-2,3-Dihydroxy-3-methylbutanoate <=> 3-Methyl-2-oxobutanoic acid + H2O (R04441, EC 4.2.1.9). Catalysed by dihydroxy-acid dehydratase: ilvD (JJL45_00325).
5. 3-Methyl-2-oxobutanoic acid <=> L-Valine. L-Valine + 2-Oxoglutarate <=> 3-Methyl-2-oxobutanoic acid + L-Glutamate (R01214, EC 2.6.1.42). Catalysed by branched-chain amino acid aminotransferase: JJL45_09240, JJL45_13415.
6. New starting compound: 2-Oxobutanoate => (S)-2-Aceto-2-hydroxybutanoate. Pyruvate + 2-Oxobutanoate <=> (S)-2-Aceto-2-hydroxybutanoate + CO2 (R08648, EC 2.2.1.6). Catalysed by acetolactate synthase I/II/III large subunit: ilvB; acetolactate synthase I/III small subunit: ilvN.
7. (S)-2-Aceto-2-hydroxybutanoate <=> (R)-3-Hydroxy-3-methyl-2-oxopentanoate (R05069, EC 1.1.1.86). Catalysed by ketol-acid reductoisomerase: ilvC.
8. (R)-3-Hydroxy-3-methyl-2-oxopentanoate => (R)-2,3-Dihydroxy-3-methylpentanoate. (R)-2,3-Dihydroxy-3-methylpentanoate + NADP+ <=> (R)-3-Hydroxy-3-methyl-2-oxopentanoate + NADPH + H+ (R05068, EC 1.1.1.86). Catalysed by ketol-acid reductoisomerase: ilvC.
9. (R)-2,3-Dihydroxy-3-methylpentanoate => (S)-3-Methyl-2-oxopentanoic acid. (R)-2,3-Dihydroxy-3-methylpentanoate <=> (S)-3-Methyl-2-oxopentanoic acid + H2O (R05070, EC 4.2.1.9). Catalysed by dihydroxy-acid dehydratase: ilvD.
10. (S)-3-Methyl-2-oxopentanoic acid <=> L-Isoleucine. L-Isoleucine + 2-Oxoglutarate <=> (S)-3-Methyl-2-oxopentanoic acid + L-Glutamate (R02199, EC 2.6.1.42). Catalysed by branched-chain amino acid aminotransferase: JJL45_09240, JJL45_13415.

## Reaction sequence 2
1. Oxaloacetate + Acetyl-CoA => Citrate. Citrate + CoA <=> Acetyl-CoA + H2O + Oxaloacetate (R00351, EC 2.3.3.1). Catalysed by citrate synthase: JJL45_05800.
2. Citrate => Isocitrate. Citrate <=> cis-Aconitate + H2O (R01325, EC 4.2.1.3). Catalysed by aconitate hydratase 2 / 2-methylisocitrate dehydratase: JJL45_13570; aconitate hydratase A / 2-methylisocitrate dehydratase: JJL45_13555. Then: Isocitrate <=> cis-Aconitate + H2O (R01900, EC 4.2.1.3). Catalysed by aconitate hydratase 2 / 2-methylisocitrate dehydratase: JJL45_13570; aconitate hydratase A / 2-methylisocitrate dehydratase: JJL45_13555. Alternatively: Citrate <=> Isocitrate (R01324, EC 4.2.1.3). Catalysed by aconitate hydratase 2 / 2-methylisocitrate dehydratase: JJL45_13570; aconitate hydratase A / 2-methylisocitrate dehydratase: JJL45_13555.
3. Isocitrate => 2-Oxoglutarate. Isocitrate + NADP+ <=> Oxalosuccinate + NADPH + H+ (R01899, EC 1.1.1.42). Catalysed by isocitrate dehydrogenase: JJL45_12925. Then: Oxalosuccinate <=> 2-Oxoglutarate + CO2 (R00268, EC 1.1.1.42). Catalysed by isocitrate dehydrogenase: JJL45_12925. Alternatively: Isocitrate + NADP+ <=> 2-Oxoglutarate + CO2 + NADPH + H+ (R00267, EC 1.1.1.42). Catalysed by isocitrate dehydrogenase: JJL45_12925.

## Reaction sequence 3
1. Pyruvate => (R)-2-Methylmalate. Acetyl-CoA + Pyruvate + H2O <=> (R)-2-Methylmalate + CoA (R07399, EC 2.3.3.21). Catalysed by (R)-citramalate synthase: JJL45_10885.
2. (R)-2-Methylmalate => 2-Methylmaleate. (R)-2-Methylmalate <=> 2-Methylmaleate + H2O (R03896, EC 4.2.1.35). Catalysed by 3-isopropylmalate/(R)-2-methylmalate dehydratase large subunit: leuC (JJL45_10875); 3-isopropylmalate/(R)-2-methylmalate dehydratase small subunit: leuD (JJL45_10880).
3. 2-Methylmaleate => D-erythro-3-Methylmalate. 2-Methylmaleate + H2O <=> D-erythro-3-Methylmalate (R03898, EC 4.2.1.35). Catalysed by 3-isopropylmalate/(R)-2-methylmalate dehydratase large subunit: leuC; 3-isopropylmalate/(R)-2-methylmalate dehydratase small subunit: leuD.
4. D-erythro-3-Methylmalate => 2-Oxobutanoate. 2-Oxobutanoate + CO2 + NADH + H+ <=> D-erythro-3-Methylmalate + NAD+ (R00994, EC 1.1.1.85). Catalysed by 3-isopropylmalate dehydrogenase: leuB (JJL45_00215), leuB (JJL45_10890).

## Reaction sequence 4
1. 3-Methyl-2-oxobutanoic acid + Acetyl-CoA => alpha-Isopropylmalate. alpha-Isopropylmalate + CoA <=> Acetyl-CoA + 3-Methyl-2-oxobutanoic acid + H2O (R01213, EC 2.3.3.13). Catalysed by 2-isopropylmalate synthase: JJL45_00210.
2. alpha-Isopropylmalate => (2R,3S)-3-Isopropylmalate. alpha-Isopropylmalate <=> 2-Isopropylmaleate + H2O (R03968, EC 4.2.1.33). Catalysed by 3-isopropylmalate/(R)-2-methylmalate dehydratase large subunit: leuC; 3-isopropylmalate/(R)-2-methylmalate dehydratase small subunit: leuD. Then: (2R,3S)-3-Isopropylmalate <=> 2-Isopropylmaleate + H2O (R04001, EC 4.2.1.33). Catalysed by 3-isopropylmalate/(R)-2-methylmalate dehydratase large subunit: leuC; 3-isopropylmalate/(R)-2-methylmalate dehydratase small subunit: leuD.
3. (2R,3S)-3-Isopropylmalate => 4-Methyl-2-oxopentanoate. (2R,3S)-3-Isopropylmalate + NAD+ <=> (2S)-2-Isopropyl-3-oxosuccinate + NADH + H+ (R04426, EC 1.1.1.85). Catalysed by 3-isopropylmalate dehydrogenase: leuB. Then: 4-Methyl-2-oxopentanoate + CO2 <=> (2S)-2-Isopropyl-3-oxosuccinate (R01652). Non-enzymatic.

## Reaction sequence 5 (genes listed for only part of it)
1. L-Glutamate => N-Acetyl-L-glutamate. Reaction R00259. No gene is listed for this step.
2. N-Acetyl-L-glutamate => N-Acetyl-L-glutamate 5-phosphate. ATP + N-Acetyl-L-glutamate <=> ADP + N-Acetyl-L-glutamate 5-phosphate (R02649, EC 2.7.2.8). Catalysed by acetylglutamate kinase: argB (JJL45_00250).
3. N-Acetyl-L-glutamate 5-phosphate => N-Acetyl-L-glutamate 5-semialdehyde. N-Acetyl-L-glutamate 5-semialdehyde + Orthophosphate + NADP+ <=> N-Acetyl-L-glutamate 5-phosphate + NADPH + H+ (R03443, EC 1.2.1.38). Catalysed by N-acetyl-gamma-glutamyl-phosphate reductase: JJL45_00275.
4. N-Acetyl-L-glutamate 5-semialdehyde => N-Acetylornithine. N-Acetylornithine + 2-Oxoglutarate <=> N-Acetyl-L-glutamate 5-semialdehyde + L-Glutamate (R02283, EC 2.6.1.11). Catalysed by acetylornithine/N-succinyldiaminopimelate aminotransferase: JJL45_00270, JJL45_14170.
5. N-Acetylornithine => L-Ornithine. N-Acetylornithine + H2O <=> Acetate + L-Ornithine (R00669, EC 3.5.1.16). Catalysed by acetylornithine deacetylase: JJL45_00245.

## Further reactions
- L-Aspartate => 4-Phospho-L-aspartate. ATP + L-Aspartate <=> ADP + 4-Phospho-L-aspartate (R00480, EC 2.7.2.4). Catalysed by aspartate kinase: JJL45_00950, JJL45_01430.
- 4-Phospho-L-aspartate => L-Aspartate 4-semialdehyde. L-Aspartate 4-semialdehyde + Orthophosphate + NADP+ <=> 4-Phospho-L-aspartate + NADPH + H+ (R02291, EC 1.2.1.11). Catalysed by aspartate-semialdehyde dehydrogenase: JJL45_02815.
- Links 2-Oxoglutarate + L-Phenylalanine and L-Glutamate + Phenylpyruvate. L-Phenylalanine + 2-Oxoglutarate <=> Phenylpyruvate + L-Glutamate (R00694, EC 2.6.1.1). Catalysed by aspartate aminotransferase: JJL45_06870, JJL45_14775.
- Links 2-Oxoglutarate + L-Tyrosine and L-Glutamate + 3-(4-Hydroxyphenyl)pyruvate. L-Tyrosine + 2-Oxoglutarate <=> 3-(4-Hydroxyphenyl)pyruvate + L-Glutamate (R00734, EC 2.6.1.1). Catalysed by aspartate aminotransferase: JJL45_06870, JJL45_14775.
- 2-Oxoglutarate => Succinyl-CoA. 2-Oxoglutarate + CoA + NAD+ <=> Succinyl-CoA + CO2 + NADH + H+ (R08549, EC 1.2.1.105). Catalysed by 2-oxoglutarate dehydrogenase E1 component: JJL45_02125; dihydrolipoyl dehydrogenase: lpdA (JJL45_12345), lpdA (JJL45_13815); 2-oxoglutarate dehydrogenase E2 component (dihydrolipoamide succinyltransferase): odhB (JJL45_02120), JJL45_07560.
- 2-Oxoadipate => Glutaryl-CoA. 2-Oxoadipate + CoA + NAD+ <=> Glutaryl-CoA + CO2 + NADH + H+ (R01933, EC 1.2.1.-). Catalysed by dihydrolipoyl dehydrogenase: lpdA; 2-oxoglutarate dehydrogenase E2 component (dihydrolipoamide succinyltransferase): odhB, JJL45_07560.
- Pyruvate => Acetyl-CoA. Pyruvate + CoA + NAD+ <=> Acetyl-CoA + CO2 + NADH + H+ (R00209, EC 1.2.1.104). Catalysed by pyruvate dehydrogenase E1 component subunit alpha: pdhA (JJL45_05400); pyruvate dehydrogenase E1 component subunit beta: JJL45_00385; dihydrolipoyl dehydrogenase: lpdA; pyruvate dehydrogenase E2 component (dihydrolipoyllysine-residue acetyltransferase): JJL45_05405.
- 3-Methyl-2-oxobutanoic acid => 2-Methylpropanoyl-CoA. 3-Methyl-2-oxobutanoic acid + CoA + NAD+ <=> 2-Methylpropanoyl-CoA + CO2 + NADH + H+ (R01210, EC 1.2.1.25). Catalysed by dihydrolipoyl dehydrogenase: lpdA; 2-oxoisovalerate dehydrogenase E1 component: JJL45_11115.
- 2-Oxobutanoate <=> (S)-2-Aminobutanoate. (S)-2-Aminobutanoate + 2-Oxoglutarate <=> 2-Oxobutanoate + L-Glutamate (R10991, EC 2.6.1.42). Catalysed by branched-chain amino acid aminotransferase: JJL45_09240, JJL45_13415.
- (S)-3-Methyl-2-oxopentanoic acid => (S)-2-Methylbutanoyl-CoA. (S)-3-Methyl-2-oxopentanoic acid + CoA + NAD+ <=> (S)-2-Methylbutanoyl-CoA + CO2 + NADH + H+ (R03171, EC 1.2.1.25). Catalysed by dihydrolipoyl dehydrogenase: lpdA; 2-oxoisovalerate dehydrogenase E1 component: JJL45_11115.
- Oxaloacetate <=> L-Aspartate. L-Aspartate + 2-Oxoglutarate <=> Oxaloacetate + L-Glutamate (R00355, EC 2.6.1.1). Catalysed by aspartate aminotransferase: JJL45_06870, JJL45_14775.
- alpha-Isopropylmalate => (2R,3S)-3-Isopropylmalate. (2R,3S)-3-Isopropylmalate <=> alpha-Isopropylmalate (R10170, EC 4.2.1.33). Catalysed by 3-isopropylmalate/(R)-2-methylmalate dehydratase large subunit: leuC; 3-isopropylmalate/(R)-2-methylmalate dehydratase small subunit: leuD.
- (2R,3S)-3-Isopropylmalate => 4-Methyl-2-oxopentanoate. (2R,3S)-3-Isopropylmalate + NAD+ <=> 4-Methyl-2-oxopentanoate + CO2 + NADH + H+ (R10052, EC 1.1.1.85). Catalysed by 3-isopropylmalate dehydrogenase: leuB.
- 4-Methyl-2-oxopentanoate <=> L-Leucine. L-Leucine + 2-Oxoglutarate <=> 4-Methyl-2-oxopentanoate + L-Glutamate (R01090, EC 2.6.1.42). Catalysed by branched-chain amino acid aminotransferase: JJL45_09240, JJL45_13415.
- 4-Methyl-2-oxopentanoate => 3-Methylbutanoyl-CoA. 4-Methyl-2-oxopentanoate + CoA + NAD+ <=> 3-Methylbutanoyl-CoA + CO2 + NADH + H+ (R01651, EC 1.2.1.25). Catalysed by dihydrolipoyl dehydrogenase: lpdA; 2-oxoisovalerate dehydrogenase E1 component: JJL45_11115.
- 2-(2'-Methylthio)ethylmalic acid <=> 3-(2'-Methylthio)ethylmalic acid (R08620, EC 4.2.1.170). Catalysed by 3-isopropylmalate/(R)-2-methylmalate dehydratase large subunit: leuC.
- Links 2-Oxo-5-methylthiopentanoic acid and Homomethionine. 2-Oxo-5-methylthiopentanoic acid + L-Amino acid <=> Homomethionine + 2-Oxo acid (R08622, EC 2.6.1.-). Catalysed by branched-chain amino acid aminotransferase: JJL45_09240, JJL45_13415.
- 2-(3'-Methylthio)propylmalic acid <=> 3-(3'-Methylthio)propylmalic acid (R08624, EC 4.2.1.170). Catalysed by 3-isopropylmalate/(R)-2-methylmalate dehydratase large subunit: leuC.
- Links 2-Oxo-6-methylthiohexanoic acid and Dihomomethionine. 2-Oxo-6-methylthiohexanoic acid + L-Amino acid <=> Dihomomethionine + 2-Oxo acid (R08626, EC 2.6.1.-). Catalysed by branched-chain amino acid aminotransferase: JJL45_09240, JJL45_13415.
- 2-(4'-Methylthio)butylmalic acid <=> 3-(4'-Methylthio)butylmalic acid (R08628, EC 4.2.1.170). Catalysed by 3-isopropylmalate/(R)-2-methylmalate dehydratase large subunit: leuC.
- 2-(5'-Methylthio)pentylmalic acid <=> 3-(5'-Methylthio)pentylmalic acid (R08634, EC 4.2.1.170). Catalysed by 3-isopropylmalate/(R)-2-methylmalate dehydratase large subunit: leuC.
- 2-(6'-Methylthio)hexylmalic acid <=> 3-(6'-Methylthio)hexylmalic acid (R08641, EC 4.2.1.170). Catalysed by 3-isopropylmalate/(R)-2-methylmalate dehydratase large subunit: leuC.
- 2-(7'-Methylthio)heptylmalic acid <=> 3-(7'-Methylthio)heptylmalic acid (R08645, EC 4.2.1.170). Catalysed by 3-isopropylmalate/(R)-2-methylmalate dehydratase large subunit: leuC.

Name of this pathway: 2-Oxocarboxylic acid metabolism - Tamlana sp. s12
KEGG pathway tay01210
Class: Pathway map

2-Oxocarboxylic acids, also called 2-oxo acids and alpha-keto acids, are the most elementary set of metabolites that includes pyruvate (2-oxopropanoate), 2-oxobutanoate, oxaloacetate (2-oxosuccinate) and 2-oxoglutarate. This diagram illustrates the architecture of chain extension and modification reaction modules for 2-oxocarboxylic acids. The chain extension module RM001 is a tricarboxylic pathway where acetyl-CoA derived carbon is used to extend the chain length by one. The chain modification modules RM002 (including RM032) and RM033, together with a reductive amination step (RC00006 or RC00036), generate basic and branched-chain amino acids, respectively. The modification module RM030 is used in the biosynthesis of glucosinolates, a class of plant secondary metabolites, for conversion to oxime followed by addition of thio-glucose moiety. Furthermore, the chain extension from 2-oxoadipate to 2-oxosuberate is followed by coenzyme B biosynthesis in methonogenic archaea.

## Modules complete in this genome
- Valine/isoleucine biosynthesis, pyruvate => valine / 2-oxobutanoate => isoleucine (M00019)
- Citrate cycle, first carbon oxidation, oxaloacetate => 2-oxoglutarate (M00010)
- Citrate cycle, second carbon oxidation, 2-oxoglutarate => oxaloacetate (M00011)
- Isoleucine biosynthesis, pyruvate => 2-oxobutanoate (M00535)
- Leucine biosynthesis, 2-oxoisovalerate => 2-oxoisocaproate (M00432)
- Pyruvate oxidation, pyruvate => acetyl-CoA (M00307)
